Peptidoglycan biosynthesis - Chlamydia trachomatis Ia/SotonIa1
KEGG pathway ctrh00550
Organism: Chlamydia trachomatis Ia/SotonIa1 (Prokaryotes > Bacteria > Chlamydiota > Chlamydia)
Derived from the reference map by orthology, which does not show that the pathway is active here.
Class: Metabolism > Glycan biosynthesis and metabolism

Peptidoglycan is a macromolecule made of long aminosugar strands cross-linked by short peptides. It forms the cell wall in bacteria surrounding the cytoplasmic membrane. The glycan strands are typically comprised of repeating N-acetylglucosamine (GlcNAc) and N-acetylmuramic acid (MurNAc) disaccharides. Each MurNAc is linked to a peptide of three to five amino acid residues. Disaccharide subunits are first assembled on the cytoplasmic side of the bacterial membrane on a polyisoprenoid anchor (lipid I and II). Polymerization of disaccharide subunits by transglycosylases and cross-linking of glycan strands by transpeptidases occur on the other side of the membrane. Bacterial cell wall biosynthesis inhibitors form a major class of antibiotics.

## Reactions
UDP-N-acetyl-alpha-D-glucosamine => UDP-N-acetyl-3-(1-carboxyvinyl)-D-glucosamine. Phosphoenolpyruvate + UDP-N-acetyl-alpha-D-glucosamine <=> UDP-N-acetyl-3-(1-carboxyvinyl)-D-glucosamine + Orthophosphate (R00660, EC 2.5.1.7). Catalysed by UDP-N-acetylglucosamine 1-carboxyvinyltransferase: SOTONIA1_00482.
UDP-N-acetyl-3-(1-carboxyvinyl)-D-glucosamine => UDP-N-acetylmuramate. UDP-N-acetylmuramate + NAD+ <=> UDP-N-acetyl-3-(1-carboxyvinyl)-D-glucosamine + NADH + H+ (R03191, EC 1.3.1.98). Catalysed by UDP-N-acetylmuramate dehydrogenase: SOTONIA1_00890.
UDP-N-acetylmuramoyl-L-alanine => UDP-N-acetylmuramoyl-L-alanyl-D-glutamate. ATP + UDP-N-acetylmuramoyl-L-alanine + D-Glutamate <=> ADP + Orthophosphate + UDP-N-acetylmuramoyl-L-alanyl-D-glutamate (R02783, EC 6.3.2.9). Catalysed by UDP-N-acetylmuramoylalanine--D-glutamate ligase: SOTONIA1_00814.
UDP-N-acetylmuramoyl-L-alanyl-gamma-D-glutamyl-L-lysine + D-Alanyl-D-alanine => UDPMurNAc(oyl-L-Ala-D-gamma-Glu-L-Lys-D-Ala-D-Ala). ATP + UDP-N-acetylmuramoyl-L-alanyl-gamma-D-glutamyl-L-lysine + D-Alanyl-D-alanine <=> ADP + Orthophosphate + UDPMurNAc(oyl-L-Ala-D-gamma-Glu-L-Lys-D-Ala-D-Ala) (R04573, EC 6.3.2.10). Catalysed by UDP-N-acetylmuramoyl-tripeptide--D-alanyl-D-alanine ligase: SOTONIA1_00812.
UDPMurNAc(oyl-L-Ala-D-gamma-Glu-L-Lys-D-Ala-D-Ala) + di-trans,poly-cis-Undecaprenyl phosphate => MurAc(oyl-L-Ala-D-gamma-Glu-L-Lys-D-Ala-D-Ala)-diphospho-undecaprenol. UDPMurNAc(oyl-L-Ala-D-gamma-Glu-L-Lys-D-Ala-D-Ala) + di-trans,poly-cis-Undecaprenyl phosphate <=> UMP + MurAc(oyl-L-Ala-D-gamma-Glu-L-Lys-D-Ala-D-Ala)-diphospho-undecaprenol (R05629, EC 2.7.8.13). Catalysed by phospho-N-acetylmuramoyl-pentapeptide-transferase: SOTONIA1_00813.
MurAc(oyl-L-Ala-D-gamma-Glu-L-Lys-D-Ala-D-Ala)-diphospho-undecaprenol => Undecaprenyl-diphospho-N-acetylmuramoyl-(N-acetylglucosamine)-L-alanyl-gamma-D-glutamyl-L-lysyl-D-alanyl-D-alanine. MurAc(oyl-L-Ala-D-gamma-Glu-L-Lys-D-Ala-D-Ala)-diphospho-undecaprenol + UDP-N-acetyl-alpha-D-glucosamine <=> Undecaprenyl-diphospho-N-acetylmuramoyl-(N-acetylglucosamine)-L-alanyl-gamma-D-glutamyl-L-lysyl-D-alanyl-D-alanine + UDP (R05662, EC 2.4.1.227). Catalysed by UDP-N-acetylglucosamine--N-acetylmuramyl-(pentapeptide) pyrophosphoryl-undecaprenol N-acetylglucosamine transferase: SOTONIA1_00817.
UDP-N-acetylmuramoyl-L-alanyl-D-glutamate => UDP-N-acetylmuramoyl-L-alanyl-gamma-D-glutamyl-meso-2,6-diaminopimelate. ATP + UDP-N-acetylmuramoyl-L-alanyl-D-glutamate + meso-2,6-Diaminoheptanedioate <=> ADP + Orthophosphate + UDP-N-acetylmuramoyl-L-alanyl-gamma-D-glutamyl-meso-2,6-diaminopimelate (R02788, EC 6.3.2.13). Catalysed by UDP-N-acetylmuramoyl-L-alanyl-D-glutamate--2,6-diaminopimelate ligase: SOTONIA1_00280.
UDP-N-acetylmuramoyl-L-alanyl-gamma-D-glutamyl-meso-2,6-diaminopimelate + D-Alanyl-D-alanine => UDP-N-acetylmuramoyl-L-alanyl-D-glutamyl-6-carboxy-L-lysyl-D-alanyl-D-alanine. ATP + UDP-N-acetylmuramoyl-L-alanyl-gamma-D-glutamyl-meso-2,6-diaminopimelate + D-Alanyl-D-alanine <=> ADP + Orthophosphate + UDP-N-acetylmuramoyl-L-alanyl-D-glutamyl-6-carboxy-L-lysyl-D-alanyl-D-alanine (R04617, EC 6.3.2.10). Catalysed by UDP-N-acetylmuramoyl-tripeptide--D-alanyl-D-alanine ligase: SOTONIA1_00812.
UDP-N-acetylmuramoyl-L-alanyl-D-glutamyl-6-carboxy-L-lysyl-D-alanyl-D-alanine + di-trans,poly-cis-Undecaprenyl phosphate => Undecaprenyl-diphospho-N-acetylmuramoyl-L-alanyl-D-glutamyl-meso-2,6-diaminopimeloyl-D-alanyl-D-alanine. UDP-N-acetylmuramoyl-L-alanyl-D-glutamyl-6-carboxy-L-lysyl-D-alanyl-D-alanine + di-trans,poly-cis-Undecaprenyl phosphate <=> UMP + Undecaprenyl-diphospho-N-acetylmuramoyl-L-alanyl-D-glutamyl-meso-2,6-diaminopimeloyl-D-alanyl-D-alanine (R05630, EC 2.7.8.13). Catalysed by phospho-N-acetylmuramoyl-pentapeptide-transferase: SOTONIA1_00813.
Undecaprenyl-diphospho-N-acetylmuramoyl-L-alanyl-D-glutamyl-meso-2,6-diaminopimeloyl-D-alanyl-D-alanine => Undecaprenyl-diphospho-N-acetylmuramoyl-(N-acetylglucosamine)-L-alanyl-D-glutamyl-meso-2,6-diaminopimeloyl-D-alanyl-D-alanine. Undecaprenyl-diphospho-N-acetylmuramoyl-L-alanyl-D-glutamyl-meso-2,6-diaminopimeloyl-D-alanyl-D-alanine + UDP-N-acetyl-alpha-D-glucosamine <=> Undecaprenyl-diphospho-N-acetylmuramoyl-(N-acetylglucosamine)-L-alanyl-D-glutamyl-meso-2,6-diaminopimeloyl-D-alanyl-D-alanine + UDP (R05032, EC 2.4.1.227). Catalysed by UDP-N-acetylglucosamine--N-acetylmuramyl-(pentapeptide) pyrophosphoryl-undecaprenol N-acetylglucosamine transferase: SOTONIA1_00817.
UDP-N-acetyl-3-(1-carboxyvinyl)-D-glucosamine => UDP-N-acetylmuramate. UDP-N-acetylmuramate + NADP+ <=> UDP-N-acetyl-3-(1-carboxyvinyl)-D-glucosamine + NADPH + H+ (R03192, EC 1.3.1.98). Catalysed by UDP-N-acetylmuramate dehydrogenase: SOTONIA1_00890.
D-Alanine <=> D-Alanyl-D-alanine. ATP + 2 D-Alanine <=> ADP + Orthophosphate + D-Alanyl-D-alanine (R01150, EC 6.3.2.4). Catalysed by D-alanine-D-alanine ligase: SOTONIA1_00818.
trans,trans-Farnesyl diphosphate => di-trans,poly-cis-Undecaprenyl diphosphate. trans,trans-Farnesyl diphosphate + 8 Isopentenyl diphosphate <=> di-trans,poly-cis-Undecaprenyl diphosphate + 8 Diphosphate (R06447, EC 2.5.1.31). Catalysed by undecaprenyl diphosphate synthase: SOTONIA1_00477.

## Other genes on the map
SOTONIA1_00281: peptidoglycan synthase FtsI [K03587; EC 3.4.16.4]
SOTONIA1_00586: D-alanyl-D-alanine carboxypeptidase fraction C [K07258; EC 3.4.16.4]
